Path2Models BMID000000141654: Novobiocin biosynthesis
Organism: Bacteroides helcogenes (strain ATCC 35417 / DSM 20613 / JCM 6297 / P 36-108)
2 reactions and 4 genes.
The model assigns no subsystems; reactions are grouped by the KEGG pathway of their KEGG reaction, so a group may be only a fragment of its pathway. Arrows are two-way because the pipeline did not curate directions.

reaction | equation | compartment | EC | gene rule | PMID
MNXR32524_i: L-tyrosine:2-oxoglutarate aminotransferase | 2-oxoglutarate + L-tyrosine zwitterion <=> 3-(4-hydroxyphenyl)pyruvate + L-glutamate | intracellular | 2.6.1.1, 2.6.1.5, 2.6.1.57, 2.6.1.9 | Bache_0214 or Bache_2087 or Bache_2986 | -
MNXR4402_i: Prephenate:NAD+ oxidoreductase(decarboxylating) | prephenate + NAD(+) <=> NADH(2-) + CO(2) + 3-(4-hydroxyphenyl)pyruvate | intracellular | 1.3.1.12, 1.3.1.43, 1.3.1.52 | MetaCyc_GHID_76_MONOMER | -